AGORA2 Escherichia coli DEC8A: Drug metabolism
Organism: Escherichia coli DEC8A
183 reactions and 3 genes.

1. 1-hydroxy S-ibuprofen beta-glucuronidase
   1-hydroxy S-ibuprofen-glucuronide + H2O -> 1-hydroxy S-ibuprofen + D-glucuronate + H+  (cytosol)
   Genes: 868170.3.1969_56.peg

2. 1-OH-midazolam-glucuronide beta-glucuronidase
   1-OH-midazolam-glucuronide + H2O -> 1-OH-midazolam + D-glucuronate  (cytosol)
   Genes: 868170.3.1969_56.peg

3. 2-hydroxy-atorvastatin-acyl-glucuronide beta-glucuronidase
   2-hydroxy-atorvastatin-acyl-glucuronide + H2O -> 2-hydroxy-atorvastatin-acid / ortho-hydroxy-atorvastatin acid + D-glucuronate + H+  (cytosol)
   Genes: 868170.3.1969_56.peg

4. 2-hydroxy-atorvastatin-lactone-glucuronide beta-glucuronidase
   2-hydroxy-atorvastatin-lactone-glucuronide + H2O -> 2-hydroxy-atorvastatin-lactone / ortho-hydroxy-atorvastatin lactone + D-glucuronate  (cytosol)
   Genes: 868170.3.1969_56.peg

5. 2-hydroxy-S-ibuprofen beta-glucuronidase
   2-hydroxy S-ibuprofen-glucuronide + H2O -> 2-hydroxy-S-ibuprofen + D-glucuronate + H+  (cytosol)
   Genes: 868170.3.1969_56.peg

6. 2-Hydroxy Carbamazepine Glucuronide beta-glucuronidase
   2-Hydroxy Carbamazepine Glucuronide + H2O -> 2-Hydroxycarbamazepine + D-glucuronate  (cytosol)
   Genes: 868170.3.1969_56.peg

7. 2-Hydroxymetronidazole Glucuronide beta-glucuronidase
   2-Hydroxymetronidazole Glucuronide + H2O -> 2-Hydroxymetronidazole + D-glucuronate  (cytosol)
   Genes: 868170.3.1969_56.peg

8. 3-hydroxy S-ibuprofen beta-glucuronidase
   3-hydroxy S-ibuprofen-glucuronide + H2O -> 3-hydroxy S-ibuprofen + D-glucuronate + H+  (cytosol)
   Genes: 868170.3.1969_56.peg

9. 3-Hydroxy Carbamazepine Glucuronide beta-glucuronidase
   3-Hydroxy Carbamazepine Glucuronide + H2O -> 3-Hydroxycarbamazepine + D-glucuronate  (cytosol)
   Genes: 868170.3.1969_56.peg

10. 3-Hydroxydesloratadine Glucuronide beta-glucuronidase
   3-Hydroxydesloratadine Glucuronide + H2O -> 3-Hydroxydesloratadine + D-glucuronate  (cytosol)
   Genes: 868170.3.1969_56.peg

11. 3-Hydroxy N-Desethylamiodarone Glucuronide (3-Hydroxy_MDEA_Glc) (M15) beta-glucuronidase
   3-Hydroxy N-Desethylamiodarone Glucuronide (3-Hydroxy_MDEA_Glc) (M15) + H2O -> 3-Hydroxy N-Desethylamiodarone (3-Hydroxy_MDEA) (M8) + D-glucuronate  (cytosol)
   Genes: 868170.3.1969_56.peg

12. 3-Hydroxymorphinan O-Glucuronide beta-glucuronidase
   3-Hydroxymorphinan O-Glucuronide + H2O -> 3-Hydroxymorphinan + D-glucuronate  (cytosol)
   Genes: 868170.3.1969_56.peg

13. 4-Dehydroxytempol 1-O-Glucuronide beta-glucuronidase
   4-Dehydroxytempol 1-O-Glucuronide + H2O -> 4-Dehydroxytempol + D-glucuronate + H+  (cytosol)
   Genes: 868170.3.1969_56.peg

14. 4-OH-midazolam-glucuronide beta-glucuronidase
   4-OH-midazolam-glucuronide + H2O -> 4-OH-midazolam + D-glucuronate  (cytosol)
   Genes: 868170.3.1969_56.peg

15. 4-Hydroxydiclofenac Glucuronide beta-glucuronidase
   4-Hydroxydiclofenac Glucuronide + H2O -> 4-Hydroxydiclofenac + D-glucuronate + H+  (cytosol)
   Genes: 868170.3.1969_56.peg

16. 4-Hydroxybenzyl Ketoprofen Glucuronide beta-glucuronidase
   4-Hydroxybenzyl Ketoprofen Glucuronide + H2O -> 4-Hydroxybenzyl Ketoprofen + D-glucuronate + H+  (cytosol)
   Genes: 868170.3.1969_56.peg

17. 4-Hydroxy Levamisole Glucuronide beta-glucuronidase
   4-Hydroxy Levamisole Glucuronide + H2O -> 4-Hydroxy Levamisole (M1) + D-glucuronate  (cytosol)
   Genes: 868170.3.1969_56.peg

18. 4-Hydroxymethamphetamine Glucuronide beta-glucuronidase
   4-Hydroxymethamphetamine Glucuronide + H2O -> 4-Hydroxymethamphetamine + D-glucuronate + H+  (cytosol)
   Genes: 868170.3.1969_56.peg

19. 4-Hydroxypropranolol Glucuronide beta-glucuronidase
   4-Hydroxypropranolol Glucuronide + H2O -> 4-Hydroxypropanolol + D-glucuronate  (cytosol)
   Genes: 868170.3.1969_56.peg

20. 4-Hydroxy Triazolam Glucuronide beta-glucuronidase
   4-Hydroxy Triazolam Glucuronide + H2O -> 4-Hydroxytriazolam + D-glucuronate  (cytosol)
   Genes: 868170.3.1969_56.peg

21. 4-Hydroxyvoriconazole Glucuronide beta-glucuronidase
   4-Hydroxyvoriconazole Glucuronide + H2O -> 4-Hydroxyvoriconazole + D-glucuronate + H+  (cytosol)
   Genes: 868170.3.1969_56.peg

22. Dihydrouracil Dehydrogenase (NADP) (5,6-dihydro-fluorouracil)
   5,6-Dihydro-5-fluorouracil + NADP+ <-> 5-Fluorouracil + H+ + NADPH  (cytosol)
   Genes: 868170.3.2626_36.peg

23. 5-hydroxy-fluvastatin-glucuronide beta-glucuronidase
   5-hydroxy-fluvastatin-glucuronide + H2O -> 5-hydroxy-fluvastatin + D-glucuronate  (cytosol)
   Genes: 868170.3.1969_56.peg

24. 5-Hydroxy-Sulfapyridine-O-Glucuronide beta-glucuronidase
   5-Hydroxy-Sulfapyridine-O-Glucuronide + H2O -> 5-Hydroxy-Sulfapyridine + D-glucuronate + H+  (cytosol)
   Genes: 868170.3.1969_56.peg

25. 6-beta-OH-gliclazide-glucuronide beta-glucuronidase
   6-beta-OH-gliclazide-glucuronide + H2O -> 6-beta-OH-gliclazide + D-glucuronate  (cytosol)
   Genes: 868170.3.1969_56.peg

26. 6-hydroxy-fluvastatin-glucuronide beta-glucuronidase
   6-hydroxy-fluvastatin-glucuronide + H2O -> 6-hydroxy-fluvastatin + D-glucuronate  (cytosol)
   Genes: 868170.3.1969_56.peg

27. 7-beta-OH-gliclazide beta-glucuronidase
   7-beta-OH-gliclazide-glucuronide + H2O -> 7-beta-OH-gliclazide + D-glucuronate  (cytosol)
   Genes: 868170.3.1969_56.peg

28. 7-hydroxy-Efavirenz Glucuronide beta-glucuronidase
   7-hydroxy-Efavirenz Glucuronide + H2O -> 7-hydroxy-Efavirenz + D-glucuronate + H+  (cytosol)
   Genes: 868170.3.1969_56.peg

29. 8 14-Dihydroxyefavirenz Glucuronide beta-glucuronidase
   8,14-Dihydroxyefavirenz Glucuronide + H2O -> 8,14-Dihydroxyefavirenz + D-glucuronate + H+  (cytosol)
   Genes: 868170.3.1969_56.peg

30. 8-hydroxy-Efavirenz Glucuronide beta-glucuronidase
   8-hydroxy-Efavirenz Glucuronide + H2O -> 8-hydroxy-Efavirenz + D-glucuronate + H+  (cytosol)
   Genes: 868170.3.1969_56.peg

31. Acetaminophen glucuronide beta-glucuronidase
   Acetaminophen glucuronide + H2O -> acetaminophen/ paracetamol + D-glucuronate  (cytosol)
   Genes: 868170.3.1969_56.peg

32. Acetaminophen Glucuronide beta-glucuronidase
   Acetaminophen Glucuronide + H2O -> acetaminophen/ paracetamol + D-glucuronate  (cytosol)
   Genes: 868170.3.1969_56.peg

33. Acetyl 4-Aminobenzoylglycine Glucuronide beta-glucuronidase
   Acetyl 4-Aminobenzoylglycine Glucuronide + H2O -> Acetyl 4-Aminobenzoylglycine + D-glucuronate  (cytosol)
   Genes: 868170.3.1969_56.peg

34. Glycerone Phosphate Phosphohydrolase (Fostamatinib), periplasmatic
   O2 [periplasm] + R788 (Fostamatinib) [periplasm] -> CO2 [periplasm] + H+ [cytosol] + phosphate [cytosol] + R406 [periplasm]

35. 4-Hydroxyalprazolam Glucuronide beta-glucuronidase
   4-Hydroxyalprazolam Glucuronide + H2O -> 4-Hydroxyalprazolam + D-glucuronate  (cytosol)
   Genes: 868170.3.1969_56.peg

36. Alpha-Hydroxyalprazolam Glucuronide beta-glucuronidase
   Alpha-Hydroxyalprazolam Glucuronide + H2O -> Alpha-Hydroxyalprazolam + D-glucuronate  (cytosol)
   Genes: 868170.3.1969_56.peg

37. Desmethylalfentanil Glucuronide (AM14 Glucuronide) beta-glucuronidase
   Desmethylalfentanil Glucuronide (AM14 Glucuronide) + H2O -> Desmethylalfentanil (AM14) + D-glucuronate + H+  (cytosol)
   Genes: 868170.3.1969_56.peg

38. AM1c-glucuronide (cyclosporine) beta-glucuronidase
   AM1c-glucuronide (cyclosporine) + H2O -> AM1c (cyclosporine) + D-glucuronate  (cytosol)
   Genes: 868170.3.1969_56.peg

39. N-(4-Hydroxyphenyl)Propanamide Glucuronide (AM5 Glucuronide) beta-glucuronidase
   N-(4-Hydroxyphenyl)Propanamide Glucuronide (AM5 Glucuronide) + H2O -> N-(4-Hydroxyphenyl)Propanamide (AM5) + D-glucuronate + H+  (cytosol)
   Genes: 868170.3.1969_56.peg

40. Desmethylnoralfentanil Glucuronide (AM6 Glucuronide) beta-glucuronidase
   Desmethylnoralfentanil Glucuronide (AM6 Glucuronide) + H2O -> Desmethylnoralfentanil (AM6) + D-glucuronate + H+  (cytosol)
   Genes: 868170.3.1969_56.peg

41. Carboxylamiodarone Glucuronide (M19) beta-glucuronidase
   Carboxylamiodarone Glucuronide (M19) + H2O -> Carboxylamiodarone (M12) + D-glucuronate + H+  (cytosol)
   Genes: 868170.3.1969_56.peg

42. Amiodarone Glucuronide (M16) beta-glucuronidase
   Amiodarone Glucuronide (M16) + H2O -> Amiodarone + D-glucuronate + H+  (cytosol)
   Genes: 868170.3.1969_56.peg

43. Amantadine M6 Glucuronide beta-glucuronidase
   Amantadine M6 Glucuronide + H2O -> Oxidation Product Of M3 M6 + D-glucuronate  (cytosol)
   Genes: 868170.3.1969_56.peg

44. 4-Aminobenzoylglycine Glucuronide beta-glucuronidase
   4-Aminobenzoylglycine Glucuronide + H2O -> 4-Aminobenzoylglycine + D-glucuronate  (cytosol)
   Genes: 868170.3.1969_56.peg

45. atorvastatin-acyl-glucuronide / G2 beta-glucuronidase
   atorvastatin-acyl-glucuronide / G2 -> atorvastatin-lactone + D-glucuronate  (cytosol)
   Genes: 868170.3.1969_56.peg

46. atorvastatin-ether-glucuronide -G1 beta-glucuronidase
   atorvastatin-ether-glucuronide -G1 + 2 H2O -> atorvastatin-acid + 2 D-glucuronate  (cytosol)
   Genes: 868170.3.1969_56.peg

47. atorvastatin-lactone-ether-glucuronide / G3 beta-glucuronidase
   atorvastatin-lactone-ether-glucuronide / G3 + H2O -> atorvastatin-lactone + D-glucuronate  (cytosol)
   Genes: 868170.3.1969_56.peg

48. Bis-(P-Hydroxy-Phenyl)-Pyridyl-2-Methane Glucuronide beta-glucuronidase
   Bis-(P-Hydroxy-Phenyl)-Pyridyl-2-Methane Glucuronide + H2O -> (Bis-(P-Hydroxyphenyl)-Pyridyl-2-Methane + D-glucuronate + H+  (cytosol)
   Genes: 868170.3.1969_56.peg

49. BILR M10 beta-glucuronidase
   BILR M10 + H2O -> BILR 355 + D-glucuronate + H+  (cytosol)
   Genes: 868170.3.1969_56.peg

50. BILR M12 beta-glucuronidase
   BILR M12 + H2O -> BILR M7 + D-glucuronate + H+  (cytosol)
   Genes: 868170.3.1969_56.peg

51. BILR M15 beta-glucuronidase
   BILR M15 + H2O -> BILR M14 + D-glucuronate + H+  (cytosol)
   Genes: 868170.3.1969_56.peg

52. BILR M16 beta-glucuronidase
   BILR M16 + H2O -> BILR 355 + D-glucuronate + H+  (cytosol)
   Genes: 868170.3.1969_56.peg

53. Bosentan Glucuronide beta-glucuronidase
   Bosentan Glucuronide + H2O -> Bosentan + D-glucuronate + H+  (cytosol)
   Genes: 868170.3.1969_56.peg

54. Benzoic Acid Glucuronide beta-glucuronidase
   Benzoic Acid Glucuronide + H2O -> benzoate + D-glucuronate + H+  (cytosol)
   Genes: 868170.3.1969_56.peg

55. Chloramphenicol Microbiota nitroreduction, periplasmatic
   Chloramphenicol [periplasm] + H+ [cytosol] + NADPH [cytosol] <-> H2O [cytosol] + NADP+ [cytosol] + Nitrosochloramphenicol [periplasm]

56. S-carboxy ibuprofen beta-glucuronidase
   S-carboxy ibuprofen glucuronide + H2O -> S-carboxy ibuprofen + D-glucuronate + H+  (cytosol)
   Genes: 868170.3.1969_56.peg

57. Carbamazepine Glucuronide beta-glucuronidase
   Carbamazepine Glucuronide + H2O -> Carbamazepine + D-glucuronate  (cytosol)
   Genes: 868170.3.1969_56.peg

58. Cytochrome Cbb3 oxidase (Ubiquinol), periplasmatic
   4 H+ [cytosol] + 0.5 O2 [cytosol] + Ubiquinol-8 [cytosol] -> H2O [cytosol] + 4 H+ [periplasm] + Ubiquinone-8 [cytosol]

59. CD6168 Glucuronide beta-glucuronidase
   CD6168 Glucuronide + H2O -> CD6168 + D-glucuronate + 2 H+  (cytosol)
   Genes: 868170.3.1969_56.peg

60. Chloramphenicol 3-Glucuronide beta-glucuronidase
   Chloramphenicol 3-Glucuronide + H2O -> Chloramphenicol + D-glucuronate  (cytosol)
   Genes: 868170.3.1969_56.peg

61. Carboxycelecoxib Glucuronide beta-glucuronidase
   Carboxycelecoxib Glucuronide + H2O -> Carboxycelecoxib + D-glucuronate + H+  (cytosol)
   Genes: 868170.3.1969_56.peg

62. Celecoxib Glucuronide beta-glucuronidase
   Celecoxib Glucuronide + H2O -> Celecoxib + D-glucuronate  (cytosol)
   Genes: 868170.3.1969_56.peg

63. Clopidogrel Acyl-Beta-D-Glucuronide beta-glucuronidase
   Clopidogrel Acyl-Beta-D-Glucuronide + H2O -> Clopidogrel Carboxylic Acid + D-glucuronate  (cytosol)
   Genes: 868170.3.1969_56.peg

64. cerivastatin-M1-glucuronide beta-glucuronidase
   cerivastatin-M1-glucuronide + H2O -> cerivastatin-M1 + D-glucuronate  (cytosol)
   Genes: 868170.3.1969_56.peg

65. cerivastatin-M23-glucuronide beta-glucuronidase
   cerivastatin-M23-glucuronide + H2O -> cerivastatin-M23 + D-glucuronate  (cytosol)
   Genes: 868170.3.1969_56.peg

66. Clonazepam Microbiota nitroreduction, periplasmatic
   Clonazepam [periplasm] + 3 H+ [cytosol] + 3 NADPH [cytosol] <-> 7-Aminoclonazepam [periplasm] + 2 H2O [cytosol] + 3 NADP+ [cytosol]

67. Deaminated Amiodarone Glucuronide (M14) beta-glucuronidase
   Deaminated Amiodarone Glucuronide (M14) + H2O -> Deaminated Amiodarone (M5) + D-glucuronate  (cytosol)
   Genes: 868170.3.1969_56.peg

68. Diclofenac Acyl Glucuronide beta-glucuronidase
   Diclofenac Acyl Glucuronide + H2O -> Diclofenac + D-glucuronate + H+  (cytosol)
   Genes: 868170.3.1969_56.peg

69. Di-N-Desethylamiodarone Glucuronide Conjugate (DDEA_Glc) beta-glucuronidase
   Di-N-Desethylamiodarone Glucuronide Conjugate (DDEA_Glc) + H2O -> Di-N-Desethylamiodarone (DDEA) + D-glucuronate  (cytosol)
   Genes: 868170.3.1969_56.peg

70. Desmethylastemozole Glucuronide beta-glucuronidase
   Desmethylastemozole Glucuronide + H2O -> Desmethylastemizole + D-glucuronate  (cytosol)
   Genes: 868170.3.1969_56.peg

71. Digoxin 16-Glucuronide beta-glucuronidase
   Digoxin 16-Glucuronide + H2O -> Digoxin + D-glucuronate + H+  (cytosol)
   Genes: 868170.3.1969_56.peg

72. Deleobuvir Glucuronide beta-glucuronidase
   Deleobuvir Glucuronide + H2O -> Deleobuvir + D-glucuronate + 2 H+  (cytosol)
   Genes: 868170.3.1969_56.peg

73. Donepezil Metabolite M11 beta-glucuronidase
   Donepezil Metabolite M11 + H2O -> 6-O-Desmethyldonepezil + D-glucuronate  (cytosol)
   Genes: 868170.3.1969_56.peg

74. Donepezil Metabolite M12 beta-glucuronidase
   Donepezil Metabolite M12 + H2O -> 5-O-Desmethyl Donepezil + D-glucuronate  (cytosol)
   Genes: 868170.3.1969_56.peg

75. Donepezil Metabolite M13 beta-glucuronidase
   Donepezil Metabolite M13 + H2O -> Donepezil Metabolite M9 + D-glucuronate  (cytosol)
   Genes: 868170.3.1969_56.peg

76. Donepezil Metabolite M14 beta-glucuronidase
   Donepezil Metabolite M14 + H2O -> Donepezil Metabolite M9 + D-glucuronate  (cytosol)
   Genes: 868170.3.1969_56.peg

77. Etravarine Dihydroxylated Glucuronide beta-glucuronidase
   Etravarine Dihydroxylated Glucuronide + H2O -> Etravarine Dihydroxylated (M4, M5, M6) + D-glucuronate + H+  (cytosol)
   Genes: 868170.3.1969_56.peg

78. Dihydroxyvoriconazole Glucuronide beta-glucuronidase
   Dihydroxyvoriconazole Glucuronide + H2O -> Dihydroxyvoriconazole + D-glucuronate + H+  (cytosol)
   Genes: 868170.3.1969_56.peg

79. Dextrorphan O-Glucuronide beta-glucuronidase
   Dextrorphan O-Glucuronide + H2O -> Dextrorphan + D-glucuronate + H+  (cytosol)
   Genes: 868170.3.1969_56.peg

80. Efavirenz Glucuronide beta-glucuronidase
   Efavirenz Glucuronide + H2O -> Efavirenz + D-glucuronate + H+  (cytosol)
   Genes: 868170.3.1969_56.peg

81. Eltrombopag Glucuronide (M2) beta-glucuronidase
   Eltrombopag Glucuronide (M2) + H2O -> Eltrombopag + D-glucuronate + H+  (cytosol)
   Genes: 868170.3.1969_56.peg

82. Eltrombopag M4 (Glucuronide Conjugate) beta-glucuronidase
   Eltrombopag M4 (Glucuronide Conjugate) + H2O -> D-glucuronate + H+ + Sb_Y (Intermediate Of M4)  (cytosol)
   Genes: 868170.3.1969_56.peg

83. Estradiol-17-glucuronide beta-glucuronidase
   17beta-estradiol 3-glucosiduronic acid + H2O -> Estradiol c + D-glucuronate + H+  (cytosol)
   Genes: 868170.3.1969_56.peg

84. Estriol-16-glucuronide beta-glucuronidase
   16-Glucuronide-estriol + H2O -> Estriol c + D-glucuronate + H+  (cytosol)
   Genes: 868170.3.1969_56.peg

85. Estrone-3-glucuronide beta-glucuronidase
   estrone 3-glucosiduronic acid + H2O -> Estrone cytosol + D-glucuronate + H+  (cytosol)
   Genes: 868170.3.1969_56.peg

86. Ezetimibe Glucuronide beta-glucuronidase
   Ezetimibe Glucuronide + H2O -> Ezetimibe + D-glucuronate  (cytosol)
   Genes: 868170.3.1969_56.peg

87. Cytosine Deaminase (5-Fluorocytosine)
   5-Fluorocytosine + H2O + H+ -> 5-Fluorouracil + Ammonium  (cytosol)
   Genes: 868170.3.489.peg

88. Cytosine Deaminase (5-Fluorocytosine), periplasmatic
   5-Fluorocytosine + H2O + H+ -> 5-Fluorouracil + Ammonium  (periplasm)

89. fluvstatin-glucuronide beta-glucuronidase
   fluvstatin-glucuronide + H2O -> fluvastatin + D-glucuronate  (cytosol)
   Genes: 868170.3.1969_56.peg

90. des-isopropyl-dihydro-fluvastatin-tetranor-glucuronide beta-glucuronidase
   des-isopropyl-dihydro-fluvastatin-tetranor-glucuronide + H2O -> des-isopropyl-dihydro-fluvastatin-tetranor + D-glucuronate  (cytosol)
   Genes: 868170.3.1969_56.peg

91. Galantamine Glucuronide beta-glucuronidase
   Galantamine Glucuronide + H2O -> D-glucuronate + Galantamine  (cytosol)
   Genes: 868170.3.1969_56.peg

92. Gemfibrozil 1-O-Beta-Glucuronide beta-glucuronidase
   Gemfibrozil 1-O-Beta-Glucuronide + H2O -> D-glucuronate + Gemfibrozil + H+  (cytosol)
   Genes: 868170.3.1969_56.peg

93. M3 Glucuronide beta-glucuronidase
   M3 Glucuronide + H2O -> D-glucuronate + Gemfibrozil M3 (Benzoic Acid Metabolite) + H+  (cytosol)
   Genes: 868170.3.1969_56.peg

94. M2 Glucuronide beta-glucuronidase
   M2 Glucuronide + H2O -> D-glucuronate + Gemfibrozil M2 (Benzyl Alcohol Metabolite) + H+  (cytosol)
   Genes: 868170.3.1969_56.peg

95. M1 Glucuronide beta-glucuronidase
   M1 Glucuronide + H2O -> D-glucuronate + Gemfibrozil M1 (4-Ring Hydroxylated Metabolite) + H+  (cytosol)
   Genes: 868170.3.1969_56.peg

96. glucuronide-thiomethyl-acetaminophen conjugate beta-glucuronidase
   glucuronide-thiomethyl-acetaminophen conjugate + H2O -> D-glucuronate + thiomethyl-conjugate-acetaminophen  (cytosol)
   Genes: 868170.3.1969_56.peg

97. H+/K+ Gastric/Non-Gastric P-ATPase And ABC ATPase, periplasmatic, EC 3.6.3.10, 3.6.3.12
   ATP [cytosol] + H2O [cytosol] + potassium [periplasm] -> ADP [cytosol] + H+ [periplasm] + potassium [cytosol] + phosphate [cytosol]

98. Hesperetin 3 7-Diglucuronide beta-glucuronidase
   H2O + Hesperetin 3,7-Diglucuronide -> D-glucuronate + Hesperetin 7-O-Glucuronide (Aglycone Of Hesperidin)  (cytosol)
   Genes: 868170.3.1969_56.peg

99. Hesperetin 7-O-Glucuronide (Aglycone Of Hesperidin) beta-glucuronidase
   H2O + Hesperetin 7-O-Glucuronide (Aglycone Of Hesperidin) -> D-glucuronate + Hesperetin  (cytosol)
   Genes: 868170.3.1969_56.peg

100. Hesperetin 3 7-Diglucuronide beta-glucuronidase
   H2O + Hesperetin 3,7-Diglucuronide -> D-glucuronate + Hesperetin 3-O-Glucuronide (Aglycone Of Hesperidin)  (cytosol)
   Genes: 868170.3.1969_56.peg

101. Hesperetin 3-O-Glucuronide (Aglycone Of Hesperidin) beta-glucuronidase
   H2O + Hesperetin 3-O-Glucuronide (Aglycone Of Hesperidin) -> D-glucuronate + Hesperetin  (cytosol)
   Genes: 868170.3.1969_56.peg

102. Hesperetin 3-O-Glucuronide 7-Sulfate beta-glucuronidase
   H2O + Hesperetin 3-O-Glucuronide 7-Sulfate -> D-glucuronate + H+ + Hesperetin 7-O-Sulfate  (cytosol)
   Genes: 868170.3.1969_56.peg

103. Hesperetin 7-O-Glucuronide 3-Sulfate beta-glucuronidase
   H2O + Hesperetin 7-O-Glucuronide 3-Sulfate -> D-glucuronate + H+ + Hesperetin 3-O-Sulfate  (cytosol)
   Genes: 868170.3.1969_56.peg

104. ibuprofen acyl glucuronide beta-glucuronidase
   H2O + ibuprofen acyl glucuronide -> D-glucuronate + H+ + ibuprofen-S  (cytosol)
   Genes: 868170.3.1969_56.peg

105. Indomethacin Glucuronide beta-glucuronidase
   H2O + Indomethacin Glucuronide -> D-glucuronate + H+ + Indomethacin  (cytosol)
   Genes: 868170.3.1969_56.peg

106. Indanyl Glucuronide M1 beta-glucuronidase
   H2O + Indanyl Glucuronide M1 -> D-glucuronate + H+ + Indinavir  (cytosol)
   Genes: 868170.3.1969_56.peg

107. Isosorbide 5-Mononitrate 2-Beta-D-Glucuronide beta-glucuronidase
   H2O + Isosorbide 5-Mononitrate 2-Beta-D-Glucuronide -> D-glucuronate + Isosorbide 5-Mononitrate  (cytosol)
   Genes: 868170.3.1969_56.peg

108. Ketoprofen Glucuronide beta-glucuronidase
   H2O + Ketoprofen Glucuronide -> D-glucuronate + H+ + Ketoprofen (2-(3-Benzoylphenyl)Propionic Acid)  (cytosol)
   Genes: 868170.3.1969_56.peg

109. Losartan-N1-glucuronide beta-glucuronidase
   H2O + Losartan-N1-glucuronide -> D-glucuronate + H+ + Losartan  (cytosol)
   Genes: 868170.3.1969_56.peg

110. Losartan-M4 (glucuronide derivative) beta-glucuronidase
   H2O + Losartan-M4 (glucuronide derivative) -> D-glucuronate + H+ + Losartan-E3174/ losartan-M6  (cytosol)
   Genes: 868170.3.1969_56.peg

111. Losartan-N2-glucuronide / Losartan-M7 beta-glucuronidase
   H2O + Losartan-N2-glucuronide / Losartan-M7 -> D-glucuronate + H+ + Losartan  (cytosol)
   Genes: 868170.3.1969_56.peg

112. Midazolam-glucuronide beta-glucuronidase
   H2O + Midazolam-Glucuronide -> D-glucuronate + H+ + Midazolam  (cytosol)
   Genes: 868170.3.1969_56.peg

113. Midazolam Glucuronide beta-glucuronidase
   H2O + Midazolam Glucuronide -> D-glucuronate + Midazolam  (cytosol)
   Genes: 868170.3.1969_56.peg

114. Misonidazole Glucuronide beta-glucuronidase
   H2O + Misonidazole Glucuronide -> D-glucuronate + Misonidazole  (cytosol)
   Genes: 868170.3.1969_56.peg

115. Morphine 3-Glucuronide beta-glucuronidase
   H2O + Morphine 3-Glucuronide -> D-glucuronate + H+ + Morphine  (cytosol)
   Genes: 868170.3.1969_56.peg

116. Morphine 6-Glucuronide beta-glucuronidase
   H2O + Morphine 6-Glucuronide -> D-glucuronate + H+ + Morphine  (cytosol)
   Genes: 868170.3.1969_56.peg

117. Metronidazole Beta-D-Glucuronide beta-glucuronidase
   H2O + Metronidazole Beta-D-Glucuronide -> D-glucuronate + Metronidazole  (cytosol)
   Genes: 868170.3.1969_56.peg

118. Nisoldipine (M5) Glucuronide beta-glucuronidase
   H2O + Nisoldipine (M5) Glucuronide -> D-glucuronate + H+ + Nisoldipine (M5)  (cytosol)
   Genes: 868170.3.1969_56.peg

119. Norverapamil Glucuronide beta-glucuronidase
   H2O + H+ + Norverapamil Glucuronide -> D-glucuronate + Norverapamil  (cytosol)
   Genes: 868170.3.1969_56.peg

120. beta-glucuronidase reaction product export Norverapamil, periplasmatic
   Norverapamil [cytosol] -> Norverapamil [periplasm]

121. Nitrazepam Microbiota nitroreduction, periplasmatic
   3 H+ [periplasm] + 3 NADPH [cytosol] + Nitrazepam, Benzalin, Neozepam [periplasm] <-> 7-Amino Nitrozepam [periplasm] + 2 H2O [periplasm] + 3 NADP+ [cytosol]

122. N-Hydroxylated Phenacetin Glucuronide beta-glucuronidase
   N-Hydroxylated Phenacetin Glucuronide + H2O -> N-Hydroxylated Phenacetin + D-glucuronate  (cytosol)
   Genes: 868170.3.1969_56.peg

123. O-Desmethylepigalantamine Glucuronide beta-glucuronidase
   H2O + O-Desmethylepigalantamine Glucuronide -> D-glucuronate + O-Desmethylepigalantamine  (cytosol)
   Genes: 868170.3.1969_56.peg

124. O-Desmethylgalantamine Glucuronide beta-glucuronidase
   H2O + O-Desmethylgalantamine Glucuronide -> D-glucuronate + O-Desmethylgalantamine  (cytosol)
   Genes: 868170.3.1969_56.peg

125. Etravarine Monohydroxylated Glucuronide (M7) beta-glucuronidase
   H2O + Etravarine Monohydroxylated Glucuronide (M7) -> D-glucuronate + H+ + Etravarine Monohydroxylated (M1, M2, M3)  (cytosol)
   Genes: 868170.3.1969_56.peg

126. Phenobarbital O-Glucuronide beta-glucuronidase
   H2O + Phenobarbital O-Glucuronide -> D-glucuronate + P-Hydroxyphenobarbital  (cytosol)
   Genes: 868170.3.1969_56.peg

127. 3-(3-Hydroxyphenyl)Propionate Glucuronide beta-glucuronidase
   H2O + 3-(3-Hydroxyphenyl)Propionate Glucuronide -> D-glucuronate + p-hydroxyphenylpropionic acid  (cytosol)
   Genes: 868170.3.1969_56.peg

128. Phenacetin Glucuronide beta-glucuronidase
   H2O + Phenacetin Glucuronide -> N-Hydroxylated Phenacetin + D-glucuronate  (cytosol)
   Genes: 868170.3.1969_56.peg

129. Probenecid Acyl Beta-D-Glucuronide beta-glucuronidase
   H2O + Probenecid Acyl Beta-D-Glucuronide -> D-glucuronate + H+ + Probenecid  (cytosol)
   Genes: 868170.3.1969_56.peg

130. Prontosil Glucuronide beta-glucuronidase
   H2O + Prontosil Glucuronide -> D-glucuronate + Prontosil  (cytosol)
   Genes: 868170.3.1969_56.peg

131. Propranolol Glucuronide beta-glucuronidase
   H2O + Propranolol Glucuronide -> D-glucuronate + Propranolol  (cytosol)
   Genes: 868170.3.1969_56.peg

132. Paroxetine Mii Glucuronide beta-glucuronidase
   H2O + Paroxetine Mii Glucuronide -> D-glucuronate + H+ + Paroxetine Mii  (cytosol)
   Genes: 868170.3.1969_56.peg

133. Paroxetine Mi Glucuronide beta-glucuronidase
   H2O + Paroxetine Mi Glucuronide -> D-glucuronate + H+ + Paroxetine Mi  (cytosol)
   Genes: 868170.3.1969_56.peg

134. pitavastatin-glucuronide beta-glucuronidase
   2 H2O + pitavastatin-glucuronide -> 2 D-glucuronate + 2 H+ + pitavastatin  (cytosol)
   Genes: 868170.3.1969_56.peg

135. pravastatin glucuronide beta-glucuronidase
   H2O + pravastatin glucuronide -> D-glucuronate + pravastatin  (cytosol)
   Genes: 868170.3.1969_56.peg

136. Lactam N-Glucuronide Of R406 beta-glucuronidase
   H2O + Lactam N-Glucuronide Of R406 -> D-glucuronate + H+ + R406  (cytosol)
   Genes: 868170.3.1969_56.peg

137. Glucuronide R529 beta-glucuronidase
   H2O + Glucuronide R529 -> D-glucuronate + H+ + R529  (cytosol)
   Genes: 868170.3.1969_56.peg

138. Regorafenib-glucuronide beta-glucuronidase
   H2O + regorafenib-N-ß-glucuronide -> D-glucuronate + H+ + Regorafenib  (cytosol)
   Genes: 868170.3.1969_56.peg

139. Repaglinide Acyl-Beta-D-Glucuronide beta-glucuronidase
   H2O + Repaglinide Acyl-Beta-D-Glucuronide -> D-glucuronate + H+ + Repaglinide  (cytosol)
   Genes: 868170.3.1969_56.peg

140. SKF 104557 Carbamyl Glucuronide beta-glucuronidase
   H2O + SKF 104557 Carbamyl Glucuronide -> CO2 + D-glucuronate + H+ + SKF 104557 (N-Despropyl Ropinirole)  (cytosol)
   Genes: 868170.3.1969_56.peg

141. SKF 96990 Glucuronide beta-glucuronidase
   H2O + SKF 96990 Glucuronide -> D-glucuronate + SKF 96990  (cytosol)
   Genes: 868170.3.1969_56.peg

142. SKF 89124 Glucuronide beta-glucuronidase
   H2O + SKF 89124 Glucuronide -> D-glucuronate + Hydroxy Ropinirole  (cytosol)
   Genes: 868170.3.1969_56.peg

143. rosuvastatin-glucuronide beta-glucuronidase
   2 H2O + rosuvastatin-glucuronide -> 2 D-glucuronate + 2 H+ + rosuvastatin  (cytosol)
   Genes: 868170.3.1969_56.peg

144. R-6-Hydroxywarfarin Glucuronate beta-glucuronidase
   R-6-Hydroxywarfarin Glucuronate + H2O -> R-6-Hydroxywarfarin + D-glucuronate + 2 H+  (cytosol)
   Genes: 868170.3.1969_56.peg

145. R-7-Hydroxy Warfarin Glucuronate beta-glucuronidase
   R-7-Hydroxy Warfarin Glucuronate + H2O -> R-7-Hydroxywarfarin + D-glucuronate + 2 H+  (cytosol)
   Genes: 868170.3.1969_56.peg

146. R-8-Hydroxywarfarin Glucuronate beta-glucuronidase
   R-8-Hydroxywarfarin Glucuronate + H2O -> R-8-Hydroxywarfarin + D-glucuronate + 2 H+  (cytosol)
   Genes: 868170.3.1969_56.peg

147. SCH 488128 beta-glucuronidase
   H2O + SCH 488128 -> Ezetimibe + D-glucuronate  (cytosol)
   Genes: 868170.3.1969_56.peg

148. SCH 57871 Glucuronide beta-glucuronidase
   H2O + SCH 57871 Glucuronide -> D-glucuronate + SCH 57871  (cytosol)
   Genes: 868170.3.1969_56.peg

149. Selenate reductase (2-demethylmenaquinone), periplasmatic
   2-Demethylmenaquinol 8 [cytosol] + selenate [periplasm] -> 2-Demethylmenaquinone 8 [cytosol] + H2O [periplasm] + selenite [periplasm]

150. Selenate reductase (Menaquinol), periplasmatic
   Menaquinol 8 [cytosol] + selenate [periplasm] -> H2O [periplasm] + Menaquinone 8 [cytosol] + selenite [periplasm]

151. Nw 1689 Acyl Glucuronide beta-glucuronidase
   H2O + Nw 1689 Acyl Glucuronide -> D-glucuronate + H+ + Nw 1689 (N-Dealkylated Safinamide)  (cytosol)
   Genes: 868170.3.1969_56.peg

152. Sulfathiazole Glucuronide beta-glucuronidase
   H2O + Sulfathiazole Glucuronide -> D-glucuronate + Sulfathiazole  (cytosol)
   Genes: 868170.3.1969_56.peg

153. simvastatin-acyl-glucuronide beta-glucuronidase
   H2O + simvastatin-acyl-glucuronide -> D-glucuronate + H+ + simvastatin dihydroxy acid form  (cytosol)
   Genes: 868170.3.1969_56.peg

154. 2-Sulfamoylacetylphenol Glucuronide beta-glucuronidase
   H2O + 2-Sulfamoylacetylphenol Glucuronide -> D-glucuronate + H+ + 2-Sulfamoylacetylphenol  (cytosol)
   Genes: 868170.3.1969_56.peg

155. SN38 glucuronide beta-glucuronidase
   H2O + SN38 glucuronide -> D-glucuronate + H+ + SN-38  (cytosol)
   Genes: 868170.3.1969_56.peg

156. Sulfinpyrazone Glucuronide beta-glucuronidase
   H2O + Sulfinpyrazone Glucuronide -> D-glucuronate + Sulfinpyrazone  (cytosol)
   Genes: 868170.3.1969_56.peg

157. Sulfinpyrazone Sulfone Glucuronide beta-glucuronidase
   H2O + Sulfinpyrazone Sulfone Glucuronide -> D-glucuronate + Sulfinpyrazone Sulfone  (cytosol)
   Genes: 868170.3.1969_56.peg

158. Sitagliptin M3 (Ether Glucuronide Conjugate Of A Hydroxylated Derivative) beta-glucuronidase
   H2O + Sitagliptin M3 (Ether Glucuronide Conjugate Of A Hydroxylated Derivative) -> D-glucuronate + Sitagliptin  (cytosol)
   Genes: 868170.3.1969_56.peg

159. Sitagliptin M4 (N-Carbomyl Glucuronide Conjugate) beta-glucuronidase
   H2O + H+ + Sitagliptin M4 (N-Carbomyl Glucuronide Conjugate) -> CO2 + D-glucuronate + Sitagliptin  (cytosol)
   Genes: 868170.3.1969_56.peg

160. S-4-Hydroxywarfarin Glucuronate beta-glucuronidase
   S-4-Hydroxywarfarin Glucuronate + H2O -> S-4-Hydroxywarfarin + D-glucuronate + 2 H+  (cytosol)
   Genes: 868170.3.1969_56.peg

161. S-6-Hydroxywarfarin Glucuronate beta-glucuronidase
   S-6-Hydroxywarfarin Glucuronate + H2O -> S-6-Hydroxywarfarin + D-glucuronate + 2 H+  (cytosol)
   Genes: 868170.3.1969_56.peg

162. N-(2-Methyl-3-Chlorophenyl)-Anthranilic Acid beta-glucuronidase
   H2O + N-(2-Methyl-3-Chlorophenyl)-Anthranilic Acid -> D-glucuronate + H+ + Tolfenamic Acid  (cytosol)
   Genes: 868170.3.1969_56.peg

163. Troglitazone Glucuronide beta-glucuronidase
   H2O + Troglitazone Glucuronide -> D-glucuronate + Troglitazone  (cytosol)
   Genes: 868170.3.1969_56.peg

164. NAD(P) transhydrogenase, periplasmatic, EC 1.6.1.1
   2 H+ [periplasm] + NADH [cytosol] + NADP+ [cytosol] -> 2 H+ [cytosol] + NAD+ [cytosol] + NADPH [cytosol]

165. N-(2-Hydroxymethyl-3-Chlorophenyl)-Anthranilic Acid beta-glucuronidase
   H2O + N-(2-Hydroxymethyl-3-Chlorophenyl)-Anthranilic Acid -> D-glucuronate + H+ + Tolfenamic Acid 2  (cytosol)
   Genes: 868170.3.1969_56.peg

166. N-(2-Hydroxymethyl-3-Chloro-4-Hydroxyphenyl)-Anthranilic Acid beta-glucuronidase
   H2O + N-(2-Hydroxymethyl-3-Chloro-4-Hydroxyphenyl)-Anthranilic Acid -> D-glucuronate + H+ + Tolfenamic Acid 2A  (cytosol)
   Genes: 868170.3.1969_56.peg

167. N-(2-Formyl-3-Chlorophenyl) Anthranilic Acid beta-glucuronidase
   H2O + N-(2-Formyl-3-Chlorophenyl) Anthranilic Acid -> D-glucuronate + H+ + Tolfenamic Acid 3  (cytosol)
   Genes: 868170.3.1969_56.peg

168. Tolfenamic Acid M4A beta-glucuronidase
   H2O + Tolfenamic Acid M4A -> D-glucuronate + H+ + Tolfenamic Acid 1A  (cytosol)
   Genes: 868170.3.1969_56.peg

169. N-(2-Methyl-3- Chloro-4-Hydroxyphenyl)-Anthranilic Acid beta-glucuronidase
   H2O + N-(2-Methyl-3- Chloro-4-Hydroxyphenyl)-Anthranilic Acid -> D-glucuronate + H+ + Tolfenamic Acid 1A  (cytosol)
   Genes: 868170.3.1969_56.peg

170. Tolfenamic Acid M5A beta-glucuronidase
   H2O + Tolfenamic Acid M5A -> D-glucuronate + Tolfenamic Acid 1B  (cytosol)
   Genes: 868170.3.1969_56.peg

171. Tolfenamic Acid M5B beta-glucuronidase
   H2O + Tolfenamic Acid M5B -> D-glucuronate + N-(2-Methyl-3-Chloro-5-Hydroxyphenyl)-Anthranilic Acid  (cytosol)
   Genes: 868170.3.1969_56.peg

172. N-(2-Methyl-3-Chloro-5-Hydroxyphenyl)-Anthranilic Acid beta-glucuronidase
   H2O + N-(2-Methyl-3-Chloro-5-Hydroxyphenyl)-Anthranilic Acid -> D-glucuronate + H+ + Tolfenamic Acid 1B  (cytosol)
   Genes: 868170.3.1969_56.peg

173. N-(2-Carboxy-3-Chlorophenyl)-Anthranilic Acid beta-glucuronidase
   H2O + N-(2-Carboxy-3-Chlorophenyl)-Anthranilic Acid -> D-glucuronate + H+ + Tolfenamic Acid 4  (cytosol)
   Genes: 868170.3.1969_56.peg

174. N-(2-Methyl-3-Chloro-4-Metoxyphenyl)-Anthranilic Acid beta-glucuronidase
   H2O + N-(2-Methyl-3-Chloro-4-Metoxyphenyl)-Anthranilic Acid -> D-glucuronate + H+ + Tolfenamic Acid 1X  (cytosol)
   Genes: 868170.3.1969_56.peg

175. Telmisartan Glucuronide beta-glucuronidase
   H2O + Telmisartan Glucuronide -> D-glucuronate + H+ + Telmisartan  (cytosol)
   Genes: 868170.3.1969_56.peg

176. Tolcapone N-Acetyl Amino Glucuronide beta-glucuronidase
   H2O + Tolcapone N-Acetyl Amino Glucuronide -> D-glucuronate + Tolcapone N-Acetyl Amino Metabolite  (cytosol)
   Genes: 868170.3.1969_56.peg

177. Tolcapone Amine Glucuronide beta-glucuronidase
   H2O + Tolcapone Amine Glucuronide -> D-glucuronate + Tolcapone Amine Derivative  (cytosol)
   Genes: 868170.3.1969_56.peg

178. Tolcapone 3-Beta-D-Glucuronide beta-glucuronidase
   H2O + Tolcapone 3-Beta-D-Glucuronide -> D-glucuronate + Tolcapone  (cytosol)
   Genes: 868170.3.1969_56.peg

179. Tempol 1-O-Glucuronide And 4-O-Glucoside beta-glucuronidase
   H2O + Tempol 1-O-Glucuronide And 4-O-Glucoside -> D-glucuronate + H+ + Tempol 4-O-Glucoside  (cytosol)
   Genes: 868170.3.1969_56.peg

180. Tempol 4-O-Glucuronide beta-glucuronidase
   H2O + Tempol 4-O-Glucuronide -> D-glucuronate + H+ + Tempol Hydroxylamine  (cytosol)
   Genes: 868170.3.1969_56.peg

181. thiomethyl-sulphoxide-acetaminophen-glucuronide beta-glucuronidase
   H2O + thiomethyl-sulphoxide-acetaminophen-glucuronide -> D-glucuronate + thiomethyl-sulphoxide-conjugate-acetaminophen  (cytosol)
   Genes: 868170.3.1969_56.peg

182. Eltrombopag M3 (Glucuronide Conjugate) beta-glucuronidase
   2 S-Adenosyl-L-homocysteine + Eltrombopag M3 (Glucuronide Conjugate) + 4 H+ + 2 NADH -> 2 S-Adenosyl-L-methionine + D-glucuronate + 2 NAD+ + Sb-611855 (Intermediate Of M3)  (cytosol)
   Genes: 868170.3.1969_56.peg

183. glucuronide-conjugate of 3-methoxy-acetaminophen beta-glucuronidase
   S-Adenosyl-L-methionine + glucuronide-conjugate of 3-methoxy-acetaminophen + H2O -> 3-methoxy-acetaminophen + S-Adenosyl-L-homocysteine + D-glucuronate + H+  (cytosol)
   Genes: 868170.3.1969_56.peg

Genes: 868170.3.1969_56.peg, 868170.3.2626_36.peg, 868170.3.489.peg